Cardiolipin Biosynthesis CL(8:0/15:0/i-16:0/19:0) (SMP0311016, PW316673)

Organism: Mus musculus
Category: Metabolite Pathway / Metabolic
Propagated by homology from PW233621

Summary
Cardiolipin (CL) is an important component of the inner mitochondrial membrane where it constitutes about 20% of the total lipid composition. It is essential for the optimal function of numerous enzymes that are involved in mitochondrial energy metabolism (Wikipedia). Cardiolipin biosynthesis occurs mainly in the mitochondria, but there also exists an alternative synthesis route for CDP-diacylglycerol that takes place in the endoplasmic reticulum. This second route may supplement this pathway. All membrane-localized enzymes are coloured dark green in the image. First, dihydroxyacetone phosphate (or glycerone phosphate) from glycolysis is used by the cytosolic enzyme glycerol-3-phosphate dehydrogenase [NAD(+)] to synthesize sn-glycerol 3-phosphate. Second, the mitochondrial outer membrane enzyme glycerol-3-phosphate acyltransferase esterifies an acyl-group to the sn-1 position of sn-glycerol 3-phosphate to form 1-acyl-sn-glycerol 3-phosphate (lysophosphatidic acid or LPA). Third, the enzyme 1-acyl-sn-glycerol-3-phosphate acyltransferase converts LPA into phosphatidic acid (PA or 1,2-diacyl-sn-glycerol 3-phosphate) by esterifying an acyl-group to the sn-2 position of the glycerol backbone. PA is then transferred to the inner mitochondrial membrane to continue cardiolipin synthesis. Fourth, magnesium-dependent phosphatidate cytidylyltransferase catalyzes the conversion of PA into CDP-diacylglycerol. Fifth, CDP-diacylglycerol--glycerol-3-phosphate 3-phosphatidyltransferase synthesizes phosphatidylglycerophosphate (PGP). Sixth, phosphatidylglycerophosphatase and protein-tyrosine phosphatase dephosphorylates PGP to form phosphatidylglycerol (PG). Last, cardiolipin synthase catalyzes the synthesis of cardiolipin by transferring a phosphatidyl group from a second CDP-diacylglycerol to PG. It requires a divalent metal cation cofactor.

Reactions among these elements
1. Dihydroxyacetone phosphate + NADH => Glycerol 3-phosphate + NAD; catalysed by Glycerol-3-phosphate dehydrogenase [NAD(+)], cytoplasmic (Gpd1)
2. Octanoyl-CoA + Glycerol 3-phosphate => Coenzyme A + LysoPA(8:0/0:0); catalysed by Glycerol-3-phosphate acyltransferase (Gpam)
3. LysoPA(8:0/0:0) + Pentadecanoyl-CoA => Coenzyme A + PA(8:0/15:0); catalysed by 1-Acyl-sn-glycerol-3-phosphate acyltransferase epsilon

Proteins
Glycerol-3-phosphate dehydrogenase [NAD(+)], cytoplasmic (Gpd1, P13707); Glycerol-3-phosphate dehydrogenase [NAD(+)], cytoplasmic (Gpd1, Q5DTS5); 1-Acyl-sn-glycerol-3-phosphate acyltransferase epsilon (Agpat5, Q9D1E8); 1-acyl-sn-glycerol-3-phosphate acyltransferase epsilon (Agpat5, Q8CGN6); Phosphatidate cytidylyltransferase 2 (Cds2, Q99L43); Phosphatidate cytidylyltransferase 2 (Cds2, Q6NSU1); CDP-diacylglycerol--glycerol-3-phosphate 3-phosphatidyltransferase, mitochondrial (Pgs1, Q8BHF7); CDP-diacylglycerol--glycerol-3-phosphate 3-phosphatidyltransferase, mitochondrial (Pgs1, Q8R4R7); Phosphatidylglycerophosphatase and protein-tyrosine phosphatase 1 (Ptpmt1, Q66GT5); Phosphatidylglycerophosphatase and protein-tyrosine phosphatase 1 (Ptpmt1, Q9D622); Glycerol-3-phosphate acyltransferase; Cardiolipin synthase

Genes in the diagram
Gpam, Crls1

Metabolites
Coenzyme A; Cytidine monophosphate; Cytidine triphosphate; Dihydroxyacetone phosphate; Glycerol 3-phosphate; Hydrogen Ion; LysoPA(8:0/0:0); NAD; NADH; Octanoyl-CoA; PA(8:0/15:0); Pentadecanoyl-CoA; PG(16:0/16:0); Phosphate; Pyrophosphate; Water

References
PMID 3027100, PMID 3755721, PMID 3015943, PMID 1721057, PMID 16682971, PMID 16141072